Glycolysis/Gluconeogenesis in an organism or community that the file does not name
Subsystem of nanno_CCMP537_no_underscores (svooss/iSO1949_N_oceanica-GEM), a genome-scale metabolic model of an organism or community that the file does not name. It holds 3 reactions.

reaction | equation | compartment | EC | gene rule | PMID
ALCD2y: Alcohol dehydrogenase (ethanol, NADP) | Acetaldehyde + H+ + NADPH -> Ethanol + NADP+ | cytoplasm | 1.1.1.1, 1.1.1.184, 1.1.1.2 | - | -
CAT2p: Catalase A, peroxisomal (ethanol) | Acetaldehyde + 2 H2O -> Ethanol + Hydrogen peroxide | peroxisome | 1.11.1.6 | - | -
ETOHMO: Ethanol monooxygenase | Acetaldehyde + 2 H2O + NADP+ -> Ethanol + H+ + NADPH + O2 | cytoplasm | - | - | - Closed in the default model.